Peptidoglycan biosynthesis in Bifidobacterium longum (strain DJO10A)
Subsystem of Path2Models BMID000000140948, a genome-scale metabolic model of Bifidobacterium longum (strain DJO10A). It holds 17 reactions and 27 genes.
The model assigns no subsystems; reactions are grouped by the KEGG pathway of their KEGG reaction, so a group may be only a fragment of its pathway. Arrows are two-way because the pipeline did not curate directions.

1. UDP-N-acetylmuramoyl-L-alanyl-D-glutamyl-meso-2,6-diaminoheptanedioate:D-alanyl-D-alanine ligase(ADP-forming) (MNXR5251_i), EC 6.3.2.10, 6.3.2.15
   H(+) + UDP-N-acetylmuramoyl-L-alanyl-D-glutamyl-6-carboxy-L-lysyl-D-alanyl-D-alanine + ADP + phosphate <=> UDP-N-acetylmuramoyl-L-alanyl-D-gamma-glutamyl-meso-2,6-diaminoheptanedioate(4-) + ATP + D-alanyl-D-alanine  (intracellular)
   Genes: BLD_0177 or MetaCyc_GJB4_184_MONOMER

2. D-alanine:D-alanine ligase (ADP-forming) (MNXR614_i), EC 6.3.2.4
   H(+) + D-alanyl-D-alanine + ADP + phosphate <=> 2 D-alanine zwitterion + ATP  (intracellular)
   Genes: BLD_1112 or MetaCyc_GJB4_1148_MONOMER

3. UDP-N-acetylmuramoyl-L-alanyl-D-glutamyl-L-lysine:alanyl-D-alanine ligase (ADP-forming) (MNXR56012_i), EC 6.3.2.10
   H(+) + ADP + UDP-N-acetyl-alpha-D-muramoyl-L-alanyl-gamma-D-glutamyl-L-lysyl-D-alanyl-D-alanine + phosphate <=> ATP + D-alanyl-D-alanine + UDP-N-acetylmuramoyl-L-alanyl-D-gamma-glutamyl-L-lysine(3-)  (intracellular)
   Genes: BLD_0177

4. UDP-N-acetylmuramoyl-L-alanyl-D-glutamate:L-lysine gamma-ligase (ADP-forming) (MNXR55972_i), EC 6.3.2.7
   H(+) + ADP + UDP-N-acetylmuramoyl-L-alanyl-D-gamma-glutamyl-L-lysine(3-) + phosphate <=> ATP + L-lysinium(1+) + UDP-N-acetylmuramoyl-L-alanyl-D-glutamate(4-)  (intracellular)
   Genes: MetaCyc_GJB4_230_MONOMER

5. UDP-N-acetylmuramoyl-L-alanyl-D-glutamate:(L)-meso-2,6-diaminoheptanedioate gamma-ligase (ADP-forming) (MNXR5186_i), EC 6.3.2.13
   H(+) + UDP-N-acetylmuramoyl-L-alanyl-D-gamma-glutamyl-meso-2,6-diaminoheptanedioate(4-) + ADP + phosphate <=> ATP + meso-2,6-diaminopimelic acid dizwitterion + UDP-N-acetylmuramoyl-L-alanyl-D-glutamate(4-)  (intracellular)
   Genes: BLD_0221 or MetaCyc_GJB4_230_MONOMER or MetaCyc_GJB4_1270_MONOMER

6. UDP-N-acetylmuramoyl-L-alanine:D-glutamate ligase(ADP-forming) (MNXR5205_i), EC 6.3.2.9
   H(+) + ADP + phosphate + UDP-N-acetylmuramoyl-L-alanyl-D-glutamate(4-) <=> UDP-N-acetylmuramoyl-L-alaninate(3-) + ATP + D-glutamate  (intracellular)
   Genes: BLD_0179 or MetaCyc_GJB4_186_MONOMER

7. UDP-N-acetylmuramate:L-alanine ligase (ADP-forming) (MNXR55986_i), EC 6.3.2.8
   H(+) + UDP-N-acetylmuramoyl-L-alaninate(3-) + ADP + phosphate <=> ATP + L-alanine zwitterion + UDP-N-acetyl-alpha-D-muramate  (intracellular)
   Genes: BLD_0182 or MetaCyc_GJB4_189_MONOMER

8. UDP-N-acetylmuramate:NADP+ oxidoreductase (MNXR56251_i), EC 1.1.1.158
   H(+) + NADH(2-) + UDP-N-acetyl-3-O-(1-carboxylatovinyl)-alpha-D-glucosamine <=> UDP-N-acetyl-alpha-D-muramate + NAD(+)  (intracellular)
   Genes: BLD_1681 or BLD_1682

9. UDP-N-acetylmuramate:NADP+ oxidoreductase (MNXR55988_i), EC 1.1.1.158
   H(+) + UDP-N-acetyl-3-O-(1-carboxylatovinyl)-alpha-D-glucosamine + NADPH <=> NADP(+) + UDP-N-acetyl-alpha-D-muramate  (intracellular)
   Genes: BLD_1681 or BLD_1682 or MetaCyc_GJB4_1742_MONOMER or MetaCyc_GJB4_1743_MONOMER

10. undecaprenyl-diphosphate phosphohydrolase (MNXR56541_i), EC 3.6.1.27
   H2O + Undecaprenyl diphosphate <=> H(+) + ditrans,octacis-undecaprenyl phosphate + phosphate  (intracellular)
   Genes: BLD_0446 or MetaCyc_GJB4_459_MONOMER

11. UDPMurAc(oyl-L-Ala-D-gamma-Glu-L-Lys-D-Ala-D-Ala):undecaprenyl-phosphate phospho-N-acetylmuramoyl-pentapeptide-transferase (MNXR59903_i), EC 2.7.8.13
   undecaprenyldiphosphonato-N-acetylmuramoyl-L-alanyl-D-gamma-glutamyl-L-lysyl-D-alanyl-D-alanine + UMP(2-) <=> UDP-N-acetyl-alpha-D-muramoyl-L-alanyl-gamma-D-glutamyl-L-lysyl-D-alanyl-D-alanine + ditrans,octacis-undecaprenyl phosphate  (intracellular)
   Genes: BLD_0178

12. UDP-N-acetylmuramoyl-L-alanyl-gamma-D-glutamyl-meso-2,6-diaminopimeloyl-D-alanyl-D-alanine:undecaprenyl-phosphate phospho-N-acetylmuramoyl-pentapeptide-transferase (MNXR36199_i), EC 2.7.8.13
   UDP-N-acetylmuramoyl-L-alanyl-D-glutamyl-6-carboxy-L-lysyl-D-alanyl-D-alanine + ditrans,octacis-undecaprenyl phosphate <=> N-acetylmuramoyl-L-alanyl-D-glutamyl-meso-2,6-diaminopimelyl-D-alanyl-D-alanine-diphosphoundecaprenol + UMP(2-)  (intracellular)
   Genes: BLD_0178 or MetaCyc_GJB4_185_MONOMER or MetaCyc_GJB4_1967_MONOMER

13. UDP-N-acetyl-D-glucosamine:undecaprenyl-diphospho-N-acetylmuramoyl-L-alanyl-gamma-D-glutamyl-meso-2,6-diaminopimeloyl-D-alanyl-D-alanine 4-beta-N-acetylglucosaminlytransferase (MNXR55985_i), EC 2.4.1.227
   H(+) + N-acetylmuramoyl-L-alanyl-D-glutamyl-meso-2,6-diaminopimelyl-D-alanyl-D-alanine-diphosphoundecaprenyl-N-acetylglucosamine + UDP <=> N-acetylmuramoyl-L-alanyl-D-glutamyl-meso-2,6-diaminopimelyl-D-alanyl-D-alanine-diphosphoundecaprenol + UDP-N-acetyl-alpha-D-glucosamine(2-)  (intracellular)
   Genes: BLD_0181 or MetaCyc_GJB4_188_MONOMER

14. Phosphoenolpyruvate:UDP-N-acetyl-D-glucosamine 1-carboxyvinyl-transferase (MNXR55980_i), EC 2.5.1.7
   UDP-N-acetyl-alpha-D-glucosamine(2-) + phosphoenolpyruvate <=> UDP-N-acetyl-3-O-(1-carboxylatovinyl)-alpha-D-glucosamine + phosphate  (intracellular)
   Genes: BLD_1600 or MetaCyc_GJB4_1653_MONOMER

15. UDP-N-acetyl-D-glucosamine:N-acetyl-alpha-D-muramyl(oyl-L-Ala-gamma-D-Glu-L-Lys-D-Ala-D-Ala)-diphosphoundecaprenol 4-beta-N-acetylglucosaminlytransferase (MNXR55984_i), EC 2.4.1.227
   H(+) + undecaprenyldiphosphonato-N-acetyl-(N-acetylglucosaminyl)muramoyl-L-alanyl-gamma-D-glutamyl-L-lysyl-D-alanyl-D-alanine + UDP <=> undecaprenyldiphosphonato-N-acetylmuramoyl-L-alanyl-D-gamma-glutamyl-L-lysyl-D-alanyl-D-alanine + UDP-N-acetyl-alpha-D-glucosamine(2-)  (intracellular)
   Genes: BLD_0181 or MetaCyc_GJB4_188_MONOMER

16. L-alanyl-tRNA:undecaprenyl-diphospho-N-acetylmuramoyl-(N-acetylglucosamine)-L-alanyl-gamma-D-glutamyl-L-lysyl-(L-alanyl)-D-alanyl-D-alanine alanyltransferase (MNXR60920_i), EC 2.3.2.-
   Undecaprenyl-diphospho-N-acetylmuramoyl-(N-acetylglucosamine)-L-alanyl-gamma-D-glutamyl-L-lysyl-(L-alanyl-L-alanyl)-D-alanyl-D-alanine + tRNA(Ala) <=> Undecaprenyl-diphospho-N-acetylmuramoyl-(N-acetylglucosamine)-L-alanyl-gamma-D-glutamyl-L-lysyl-(L-alanyl)-D-alanyl-D-alanine + Ala-tRNA(Ala)  (intracellular)
   Genes: BLD_1027 or BLD_1029

17. [poly-N-acetyl-D-glucosaminyl-(1->4)-(N-acetyl-D-muramoylpentapeptide)]-diphosphoundecaprenol:[N-acetyl-D-glucosaminyl-(1->4)-N-acetyl-D-muramoylpentapeptide]-diphosphoundecaprenol polysaccharidetransferase (MNXR59664_i), EC 2.4.1.129
   [GlcNAc-(1->4)-Mur2Ac(oyl-L-Ala-g-D-Glu-A2pm-D-Ala-D-Ala)]n-diphosphoundecaprenol + Undecaprenyl diphosphate <=> [GlcNAc-(1->4)-Mur2Ac(oyl-L-Ala-g-D-Glu-A2pm-D-Ala-D-Ala)]n-diphosphoundecaprenol + N-acetylmuramoyl-L-alanyl-D-glutamyl-meso-2,6-diaminopimelyl-D-alanyl-D-alanine-diphosphoundecaprenyl-N-acetylglucosamine  (intracellular)
   Genes: BLD_1381

Genes: BLD_0177, MetaCyc_GJB4_184_MONOMER, BLD_0221, MetaCyc_GJB4_230_MONOMER, MetaCyc_GJB4_1270_MONOMER, BLD_0182, MetaCyc_GJB4_189_MONOMER, BLD_0179, MetaCyc_GJB4_186_MONOMER, BLD_1112, MetaCyc_GJB4_1148_MONOMER, BLD_1600, MetaCyc_GJB4_1653_MONOMER, BLD_1681, BLD_1682, MetaCyc_GJB4_1742_MONOMER, MetaCyc_GJB4_1743_MONOMER, BLD_0446, MetaCyc_GJB4_459_MONOMER, BLD_0181, MetaCyc_GJB4_188_MONOMER, BLD_0178, MetaCyc_GJB4_185_MONOMER, MetaCyc_GJB4_1967_MONOMER, BLD_1027, BLD_1029, BLD_1381